One subsystem of Path2Models BMID000000141302, a genome-scale metabolic model of Corynebacterium variabile (strain DSM 44702 / JCM 12073 / NCIMB 30131): 8 reactions and 18 genes.
The model assigns no subsystems; reactions are grouped by the KEGG pathway of their KEGG reaction, so a group may be only a fragment of its pathway. Arrows are two-way because the pipeline did not curate directions.

1. (S)-3-Hydroxybutanoyl-CoA:NAD+ oxidoreductase, EC 1.1.1.157, 1.1.1.211, 1.1.1.35
   H(+) + NADH(2-) + acetoacetyl-CoA(4-) <-> (S)-3-hydroxybutanoyl-CoA(4-) + NAD(+)  (intracellular)
   Genes: CVAR_0287 or CVAR_0709 or CVAR_1037 or CVAR_1045

2. (S)-3-Hydroxybutanoyl-CoA hydro-lyase, EC 4.2.1.-, 4.2.1.116, 4.2.1.17, 4.2.1.55
   H2O + crotonoyl-CoA(4-) <-> (S)-3-hydroxybutanoyl-CoA(4-)  (intracellular)
   Genes: CVAR_0287 or CVAR_0642 or CVAR_3049 or MetaCyc_GHOU_617_MONOMER

3. Butanoyl-CoA:(acceptor) 2,3-oxidoreductase, EC 1.3.1.44, 1.3.8.1, 1.3.99.2
   H(+) + NADH(2-) + crotonoyl-CoA(4-) <-> butanoyl-CoA + NAD(+)  (intracellular)
   Genes: CVAR_2774

4. butanoyl-CoA:NADP+ 2,3-oxidoreductase, EC 1.3.1.86
   H(+) + crotonoyl-CoA(4-) + NADPH <-> butanoyl-CoA + NADP(+)  (intracellular)
   Genes: MetaCyc_GHOU_2739_MONOMER

5. L-lysine,NADPH:oxygen oxidoreductase (6-hydroxylating), EC 1.14.13.59
   H2O + N(6)-hydroxy-L-lysine zwitterion + NADP(+) <-> dioxygen + NADPH + L-lysinium(1+)  (intracellular)
   Genes: MetaCyc_GHOU_2930_MONOMER

6. Acetyl-CoA:acetyl-CoA C-acetyltransferase, EC 2.3.1.16, 2.3.1.9
   CoA + acetoacetyl-CoA(4-) <-> 2 acetyl-CoA(4-)  (intracellular)
   Genes: CVAR_0288 or CVAR_0893 or CVAR_0954 or CVAR_1234 or CVAR_2084 or CVAR_2937

7. Glutaryl-CoA:(acceptor) 2,3-oxidoreductase (decarboxylating), EC 1.3.8.6, 1.3.99.7
   CO(2) + crotonoyl-CoA(4-) + a reduced electron-transfer flavoprotein <-> Electron-transferring flavoprotein + glutaryl-CoA(5-)  (intracellular)
   Genes: CVAR_0943

8. Glutaryl-CoA:dihydrolipoamide S-succinyltransferase, EC 2.3.1.61
   dihydrolipoylprotein + glutaryl-CoA(5-) <-> CoA + [Dihydrolipoyllysine-residue succinyltransferase] S-glutaryldihydrolipoyllysine  (intracellular)
   Genes: CVAR_1123

Subsystem: Lysine degradation